A KEGG organism pathway
Organism: Serratia marcescens SM39 (Prokaryotes > Bacteria > Enterobacteria > Serratia)
The steps and any description are KEGG's general ones. This genome's genes are matched to them by orthology.

Reactions
7-Methyl-3-oxo-6-octenoyl-CoA => 5-Methylhex-4-enoyl-CoA. 7-Methyl-3-oxo-6-octenoyl-CoA + CoA <=> 5-Methylhex-4-enoyl-CoA + Acetyl-CoA (R08091, EC 2.3.1.16). Catalysed by acetyl-CoA acyltransferase: fadA (SM39_4247), fadI (SM39_2976).
(2E)-5-Methylhexa-2,4-dienoyl-CoA => 3-Hydroxy-5-methylhex-4-enoyl-CoA. (2E)-5-Methylhexa-2,4-dienoyl-CoA + H2O <=> 3-Hydroxy-5-methylhex-4-enoyl-CoA (R08093, EC 4.2.1.17). Catalysed by enoyl-CoA hydratase: paaF (SM39_2559); 3-hydroxyacyl-CoA dehydrogenase / enoyl-CoA hydratase / 3-hydroxybutyryl-CoA epimerase: fadJ (SM39_2975); 3-hydroxyacyl-CoA dehydrogenase / enoyl-CoA hydratase / 3-hydroxybutyryl-CoA epimerase / enoyl-CoA isomerase: fadB (SM39_4246).
3-Hydroxy-5-methylhex-4-enoyl-CoA => 5-Methyl-3-oxo-4-hexenoyl-CoA. 3-Hydroxy-5-methylhex-4-enoyl-CoA + NAD+ <=> 5-Methyl-3-oxo-4-hexenoyl-CoA + NADH + H+ (R08094, EC 1.1.1.35). Catalysed by 3-hydroxyacyl-CoA dehydrogenase / enoyl-CoA hydratase / 3-hydroxybutyryl-CoA epimerase: fadJ; 3-hydroxyacyl-CoA dehydrogenase / enoyl-CoA hydratase / 3-hydroxybutyryl-CoA epimerase / enoyl-CoA isomerase: fadB.
5-Methyl-3-oxo-4-hexenoyl-CoA => 3-Methylcrotonyl-CoA. 5-Methyl-3-oxo-4-hexenoyl-CoA + CoA <=> 3-Methylcrotonyl-CoA + Acetyl-CoA (R08095, EC 2.3.1.16). Catalysed by acetyl-CoA acyltransferase: fadA, fadI.
cis-2-Methyl-5-isopropylhexa-2,5-dienoyl-CoA => 3-Hydroxy-2,6-dimethyl-5-methylene-heptanoyl-CoA. cis-2-Methyl-5-isopropylhexa-2,5-dienoyl-CoA + H2O <=> 3-Hydroxy-2,6-dimethyl-5-methylene-heptanoyl-CoA (R06411, EC 4.2.1.17). Catalysed by enoyl-CoA hydratase: paaF; 3-hydroxyacyl-CoA dehydrogenase / enoyl-CoA hydratase / 3-hydroxybutyryl-CoA epimerase: fadJ; 3-hydroxyacyl-CoA dehydrogenase / enoyl-CoA hydratase / 3-hydroxybutyryl-CoA epimerase / enoyl-CoA isomerase: fadB.
trans-2-Methyl-5-isopropylhexa-2,5-dienoyl-CoA => 3-Hydroxy-2,6-dimethyl-5-methylene-heptanoyl-CoA. trans-2-Methyl-5-isopropylhexa-2,5-dienoyl-CoA + H2O <=> 3-Hydroxy-2,6-dimethyl-5-methylene-heptanoyl-CoA (R06412, EC 4.2.1.17). Catalysed by enoyl-CoA hydratase: paaF; 3-hydroxyacyl-CoA dehydrogenase / enoyl-CoA hydratase / 3-hydroxybutyryl-CoA epimerase: fadJ; 3-hydroxyacyl-CoA dehydrogenase / enoyl-CoA hydratase / 3-hydroxybutyryl-CoA epimerase / enoyl-CoA isomerase: fadB.

The pathway described above: Pinene, camphor and geraniol degradation - Serratia marcescens SM39
KEGG pathway smar00907
Class: Metabolism > Metabolism of terpenoids and polyketides
